Path2Models BMID000000141286: Terpenoid backbone biosynthesis
Organism: Methanococcus maripaludis (strain S2 / LL)
12 reactions and 14 genes.
The model assigns no subsystems; reactions are grouped by the KEGG pathway of their KEGG reaction, so a group may be only a fragment of its pathway. Arrows are two-way because the pipeline did not curate directions.

1. acetyl-CoA:acetoacetyl-CoA C-acetyltransferase (thioester-hydrolysing, carboxymethyl-forming), EC 2.3.3.10, 4.1.3.5
   H(+) + CoA + (3S)-3-hydroxy-3-methylglutaryl-CoA(5-) <-> acetoacetyl-CoA(4-) + H2O + acetyl-CoA(4-)  (intracellular)
   Genes: MMP_RS06235 [MMP1211]

2. Acetyl-CoA:acetyl-CoA C-acetyltransferase, EC 2.3.1.16, 2.3.1.9
   CoA + acetoacetyl-CoA(4-) <-> 2 acetyl-CoA(4-)  (intracellular)
   Genes: MMP_RS06240 [MMP1212]

3. ATP:(R)-mevalonate 5-phosphotransferase, EC 2.7.1.36
   H(+) + (R)-5-phosphonatomevalonate(3-) + ADP <-> ATP + (R)-mevalonate  (intracellular)
   Genes: mvk [MMP1335] or MetaCyc_GJ77_1372_MONOMER

4. (R)-Mevalonate:NADP+ oxidoreductase (CoA acylating), EC 1.1.1.34
   2 H(+) + (3S)-3-hydroxy-3-methylglutaryl-CoA(5-) + 2 NADPH <-> CoA + (R)-mevalonate + 2 NADP(+)  (intracellular)
   Genes: hmgA [MMP0087] or MetaCyc_GJ77_100_MONOMER

5. (R)-Mevalonate:NAD+ oxidoreductase (CoA-acetylating), EC 1.1.1.88
   2 H(+) + 2 NADH(2-) + (3S)-3-hydroxy-3-methylglutaryl-CoA(5-) <-> CoA + (R)-mevalonate + 2 NAD(+)  (intracellular)
   Genes: hmgA [MMP0087]

6. geranylgeranyl reductase, EC 1.3.1.83
   H(+) + Geranylgeranyl diphosphate + 3 NADPH <-> 3 NADP(+) + Phytyl diphosphate  (intracellular)
   Genes: MetaCyc_GJ77_415_MONOMER or MetaCyc_GJ77_1257_MONOMER

7. Isopentenyl-diphosphate delta3-delta2-isomerase, EC 5.3.3.2
   Dimethylallyl diphosphate <-> Isopentenyl diphosphate  (intracellular)
   Genes: fni [MMP0043] or MetaCyc_GJ77_54_MONOMER

8. GPPSYN-RXN, EC 2.5.1.1, 2.5.1.10, 2.5.1.29
   Dimethylallyl diphosphate + Isopentenyl diphosphate <-> Geranyl diphosphate + diphosphate(3-)  (intracellular)
   Genes: MMP_RS00275 [MMP0045] or MetaCyc_GJ77_56_MONOMER

9. Geranyl-diphosphate:isopentenyl-diphosphate geranyltrans-transferase, EC 2.5.1.1, 2.5.1.10, 2.5.1.29
   Geranyl diphosphate + Isopentenyl diphosphate <-> diphosphate(3-) + Farnesyl diphosphate  (intracellular)
   Genes: MMP_RS00275 [MMP0045] or MetaCyc_GJ77_56_MONOMER

10. trans,trans-Farnesyl-diphosphate:isopentenyl-diphosphate farnesyltranstransferase, EC 2.5.1.29
   Farnesyl diphosphate + Isopentenyl diphosphate <-> diphosphate(3-) + Geranylgeranyl diphosphate  (intracellular)
   Genes: MMP_RS00275 [MMP0045]

11. geranylgeranyl-diphosphate:isopentenyl-diphosphate cistransferase (adding 7 isopentenyl units), EC 2.5.1.89
   H(+) + Geranylgeranyl diphosphate + 7 Isopentenyl diphosphate <-> 7 diphosphate(3-) + tritrans,heptacis-undecaprenyl diphosphate  (intracellular)
   Genes: uppS [MMP1345]

12. (2E,6E)-farnesyl-diphosphate:isopentenyl-diphosphate cistransferase (adding 8 isopentenyl units), EC 2.5.1.31
   Farnesyl diphosphate + 8 Isopentenyl diphosphate <-> 8 diphosphate(3-) + Undecaprenyl diphosphate  (intracellular)
   Genes: MetaCyc_GJ77_1382_MONOMER

Genes: MMP_RS06240, MMP_RS06235, mvk, MetaCyc_GJ77_1372_MONOMER, hmgA, MetaCyc_GJ77_100_MONOMER, fni, MetaCyc_GJ77_54_MONOMER, MMP_RS00275, MetaCyc_GJ77_56_MONOMER, uppS, MetaCyc_GJ77_415_MONOMER, MetaCyc_GJ77_1257_MONOMER, MetaCyc_GJ77_1382_MONOMER